Biosynthesis of unsaturated fatty acids - Labrenzia sp. VG12
KEGG pathway labr01040
Organism: Labrenzia sp. VG12 (Prokaryotes > Bacteria > Alphaproteobacteria > Labrenzia)
Projected from a reference pathway through KEGG orthologs, so not all of it need apply to this organism.
Class: Metabolism > Lipid metabolism

Reactions:
* Palmitoyl-CoA => Hexadecanoic acid. Palmitoyl-CoA + H2O <=> CoA + Hexadecanoic acid (R01274, EC 3.1.2.2, 3.1.2.20, 3.1.2.-). Catalysed by acyl-CoA thioesterase I: CHH27_18435; acyl-CoA thioesterase II: tesB (CHH27_19310); acyl-CoA thioesterase: CHH27_25280.
